One subsystem of EMBL GEMs Atlantibacter hermannii NBRC 105704, a genome-scale metabolic model of Atlantibacter hermannii NBRC 105704: 3 reactions and 4 genes.
The model file names no subsystems; reactions are grouped by the subsystem or pathway that their identifiers have in BiGG, VMH, KEGG or MetaCyc, so a group may be only a fragment of its pathway.

reaction | equation | compartment | EC | gene rule | PMID
D Fructose 1 phosphate D glyceraldehyde 3 phosphate lyase | D-Fructose 1-phosphate ⇌ Dihydroxyacetone phosphate + D-Glyceraldehyde | cytosol | 4.1.2.13 | I6G45_RS01105 [WP_002433983_1] or lsrF [WP_002437614_1] | -
L-rhamnose transport via proton symport | H+ [extracellular space] + L-Rhamnose [extracellular space] → H+ [cytosol] + L-Rhamnose [cytosol] | several | - | rhaT [WP_002435406_1] | -
D sorbitol dehydrogenase  D fructose producing | NAD+ + D-Sorbitol → D-Fructose + H+ + NADH | cytosol | 1.1.1.15 | ycjQ [WP_002435618_1] | -

Genes: I6G45_RS01105, lsrF, rhaT, ycjQ

Subsystem: Fructose and mannose metabolism